One subsystem of Path2Models BMID000000142208, a genome-scale metabolic model of Streptococcus suis SC070731: 5 reactions and 9 genes.
The model assigns no subsystems; reactions are grouped by the KEGG pathway of their KEGG reaction, so a group may be only a fragment of its pathway. Arrows are two-way because the pipeline did not curate directions.

1. L-ribulose-5-phosphate 4-epimerase, EC 5.1.3.4
   D-xylulose 5-phosphate(2-) <=> L-ribulose 5-phosphate(2-)  (intracellular)
   Genes: NJAUSS_1897

2. L-ribulose-5-phosphate 3-epimerase, EC 5.-.-.-, 5.1.3.1, 5.1.3.22
   L-xylulose 5-phosphate(2-) <=> L-ribulose 5-phosphate(2-)  (intracellular)
   Genes: NJAUSS_1898

3. R07671, EC 2.7.1.69
   ascorbate + Protein N(pi)-phospho-L-histidine <=> Protein histidine + L-ascorbate-6-phosphate  (intracellular)
   Genes: NJAUSS_0195 or NJAUSS_0196 or NJAUSS_1900 or NJAUSS_1901 or NJAUSS_1902

4. R07677, EC 3.1.1.-
   H2O + L-ascorbate-6-phosphate <=> H(+) + 3-dehydro-L-gulonate 6-phosphate  (intracellular)
   Genes: NJAUSS_1894

5. 3-dehydro-L-gulonate-6-phosphate carboxy-lyase, EC 4.1.1.85
   H(+) + 3-dehydro-L-gulonate 6-phosphate <=> L-xylulose 5-phosphate(2-) + CO(2)  (intracellular)
   Genes: NJAUSS_1899

Genes: NJAUSS_1899, NJAUSS_1897, NJAUSS_1898, NJAUSS_0195, NJAUSS_0196, NJAUSS_1900, NJAUSS_1901, NJAUSS_1902, NJAUSS_1894

Subsystem: Ascorbate and aldarate metabolism